KBase model GCF_000020165.1: Peptidoglycan biosynthesis
Organism: Clostridium botulinum B str. Eklund 17B (NRP)
5 reactions and 3 genes.
The model file names no subsystems; reactions are grouped by the subsystem or pathway that their identifiers have in BiGG, VMH, KEGG or MetaCyc, so a group may be only a fragment of its pathway.

reaction | equation | compartment | EC | gene rule | PMID
rxn03901_c0: Undecaprenyl-diphosphate phosphohydrolase | H2O + Bactoprenyl diphosphate => Phosphate + 2 H+ + Undecaprenylphosphate | cytosol | 3.6.1.27 | CLL_RS30000 | -
rxn03903_c0: UDPMurAc(oyl-L-Ala-D-gamma-Glu-L-Lys-D-Ala-D-Ala):undecaprenyl-phosphate phospho-N-acetylmuramoyl-pentapeptide-transferase | Undecaprenylphosphate + UDPMurAc(oyl-L-Ala-D-gamma-Glu-L-Lys-D-Ala-D-Ala) <=> UMP + MurAc(oyl-L-Ala-D-gamma-Glu-L-Lys-D-Ala-D-Ala)-diphospho- undecaprenol | cytosol | 2.7.8.13 | CLL_RS29345 | -
rxn03904_c0: UDP-N-acetylmuramoyl-L-alanyl-gamma-D-glutamyl-meso-2,6-diaminopimeloyl-D-alanyl-D-alanine:undecaprenyl-phosphate phospho-N-acetylmuramoyl-pentapeptide-transferase | Undecaprenylphosphate + UDP-N-acetylmuramoyl-L-alanyl-D-glutamyl-6-carboxy-L-lysyl-D-alanyl- D-alanine <=> UMP + Undecaprenyl-diphospho-N-acetylmuramoyl-L-alanyl-D-glutamyl-meso-2-6-diaminopimeloyl-D-alanyl-D-alanine | cytosol | 2.7.8.13 | CLL_RS29345 | -
rxn03408_c0: UDP-N-acetyl-D-glucosamine:undecaprenyl-diphospho-N-acetylmuramoyl-L-alanyl-gamma-D-glutamyl-meso-2,6-diaminopimeloyl-D-alanyl-D-alanine 4-beta-N-acetylglucosaminlytransferase | UDP-N-acetylglucosamine + Undecaprenyl-diphospho-N-acetylmuramoyl-L-alanyl-D-glutamyl-meso-2-6-diaminopimeloyl-D-alanyl-D-alanine <=> UDP + Undecaprenyl-diphospho-N-acetylmuramoyl--N-acetylglucosamine-L-ala-D-glu-meso-2-6-diaminopimeloyl-D-ala-D-ala | cytosol | 2.4.1.227 | CLL_RS21400 | -
rxn03933_c0: UDP-N-acetyl-D-glucosamine:N-acetyl-alpha-D-muramyl(oyl-L-Ala-gamma-D-Glu-L-Lys-D-Ala-D-Ala)-diphosphoundecaprenol 4-beta-N-acetylglucosaminlytransferase | UDP-N-acetylglucosamine + MurAc(oyl-L-Ala-D-gamma-Glu-L-Lys-D-Ala-D-Ala)-diphospho- undecaprenol <=> UDP + Undecaprenyl-diphospho-N-acetylmuramoyl-(N-acetylglucosamine)-L-alanyl-gamma-D-glutamyl-L-lysyl-D-alanyl-D-alanine | cytosol | 2.4.1.227 | CLL_RS21400 | -